Path2Models BMID000000142099: Pyruvate metabolism
Organism: Ignavibacterium album (strain DSM 19864 / JCM 16511 / NBRC 101810 / Mat9-16)
34 reactions and 36 genes.
The model assigns no subsystems; reactions are grouped by the KEGG pathway of their KEGG reaction, so a group may be only a fragment of its pathway. Arrows are two-way because the pipeline did not curate directions.

1. Acetyl-CoA:acetyl-CoA C-acetyltransferase, EC 2.3.1.16, 2.3.1.9
   CoA + acetoacetyl-CoA(4-) ⇌ 2 acetyl-CoA(4-)  (intracellular)
   Genes: IALB_1572

2. acetyl-CoA:enzyme N6-(dihydrolipoyl)lysine S-acetyltransferase, EC 2.3.1.12
   dihydrolipoylprotein + acetyl-CoA(4-) ⇌ CoA + [Dihydrolipoyllysine-residue acetyltransferase] S-acetyldihydrolipoyllysine  (intracellular)
   Genes: IALB_2979 or IALB_1654 or IALB_2978 or IALB_2982

3. R03270, EC 1.2.4.1
   H(+) + [Dihydrolipoyllysine-residue acetyltransferase] S-acetyldihydrolipoyllysine + Thiamine diphosphate ⇌ 2-Hydroxyethyl-ThPP + Enzyme N6-(lipoyl)lysine  (intracellular)
   Genes: IALB_2978 or IALB_1654 or IALB_2979 or IALB_2982

4. pyruvate:thiamin diphosphate acetaldehydetransferase (decarboxylating), EC 1.2.4.1, 2.2.1.6, 4.1.1.1
   H(+) + H(+) + pyruvate + Thiamine diphosphate ⇌ CO(2) + 2-Hydroxyethyl-ThPP  (intracellular)
   Genes: IALB_2978 or IALB_1654 or IALB_2979 or IALB_2982

5. ATP:oxaloacetate carboxy-lyase (transphosphorylating;phosphoenolpyruvate-forming), EC 4.1.1.49
   CO(2) + ADP + phosphoenolpyruvate ⇌ ATP + oxaloacetate  (intracellular)
   Genes: IALB_1142

6. (S)-malate:NAD+ oxidoreductase, EC 1.1.1.299, 1.1.1.37, 1.1.1.38
   H(+) + NADH(2-) + oxaloacetate ⇌ NAD(+) + (S)-malate  (intracellular)
   Genes: IALB_2127

7. (S)-malate hydro-lyase (fumarate-forming), EC 4.2.1.2
   H2O + fumarate(2-) ⇌ (S)-malate  (intracellular)
   Genes: IALB_2739

8. (S)-Malate:NADP+ oxidoreductase(oxaloacetate-decarboxylating), EC 1.1.1.38, 1.1.1.39, 1.1.1.40, 4.1.1.3
   CO(2) + pyruvate + NADPH ⇌ NADP(+) + (S)-malate  (intracellular)
   Genes: IALB_1797

9. (S)-malate:NAD+ oxidoreductase (decarboxylating), EC 1.1.1.38, 1.1.1.39, 1.1.1.40, 4.1.1.3
   NAD(+) + (S)-malate ⇌ NADH(2-) + CO(2) + pyruvate  (intracellular)
   Genes: IALB_1797

10. oxaloacetate carboxy-lyase (pyruvate-forming), EC 1.1.1.38, 1.1.1.40, 4.1.1.-, 4.1.1.3
   H(+) + oxaloacetate ⇌ CO(2) + pyruvate  (intracellular)
   Genes: IALB_1429

11. pyruvate:ferredoxin 2-oxidoreductase (CoA-acetylating), EC 1.2.7.-, 1.2.7.1
   H(+) + CO(2) + reduced ferredoxin + acetyl-CoA(4-) ⇌ CoA + oxidized ferredoxin + pyruvate  (intracellular)
   Genes: IALB_1654 or IALB_2978 or IALB_2979 or IALB_2982 or IALB_2949

12. (S)-Lactate:NAD+ oxidoreductase, EC 1.1.1.27
   H(+) + NADH(2-) + pyruvate ⇌ (S)-lactate + NAD(+)  (intracellular)
   Genes: IALB_0057

13. (S)-Lactate:ferricytochrome-c 2-oxidoreductase, EC 1.1.2.3
   2 H(+) + pyruvate + 2 ferrocytochrome c ⇌ (S)-lactate + 2 ferricytochrome c  (intracellular)
   Genes: IALB_0057

14. (S)-Lactate:oxaloacetate oxidoreductase, EC 1.1.99.7
   pyruvate + (S)-malate ⇌ (S)-lactate + oxaloacetate  (intracellular)
   Genes: IALB_0057

15. phosphate:oxaloacetate carboxy-lyase (adding phosphate;phosphoenolpyruvate-forming), EC 4.1.1.31
   H(+) + oxaloacetate + phosphate ⇌ CO(2) + H2O + phosphoenolpyruvate  (intracellular)
   Genes: IALB_1142

16. GTP:oxaloacetate carboxy-lyase (adding GTP;phosphoenolpyruvate-forming), EC 4.1.1.32
   H(+) + oxaloacetate + GTP ⇌ CO(2) + GDP(2-) + phosphoenolpyruvate  (intracellular)
   Genes: IALB_1142

17. ITP:oxaloacetate carboxy-lyase (adding ITP; phosphoenolpyruvate-forming), EC 4.1.1.32, 4.1.1.49
   H(+) + CO(2) + phosphoenolpyruvate + IDP ⇌ ITP(3-) + oxaloacetate  (intracellular)
   Genes: IALB_1142

18. Pyruvate:carbon-dioxide ligase (ADP-forming), EC 6.4.1.1
   pyruvate + ATP + bicarbonate ⇌ H(+) + oxaloacetate + ADP + phosphate  (intracellular)
   Genes: IALB_1429

19. (S)-malate:NADP+ oxidoreductase, EC 1.1.1.299, 1.1.1.82
   H(+) + oxaloacetate + NADPH ⇌ NADP(+) + (S)-malate  (intracellular)
   Genes: IALB_2127

20. ATP:pyruvate 2-O-phosphotransferase, EC 2.7.1.40
   pyruvate + ATP ⇌ H(+) + ADP + phosphoenolpyruvate  (intracellular)
   Genes: IALB_0603 or IALB_2102

21. ATP:pyruvate,phosphate phosphotransferase, EC 2.7.9.1
   pyruvate + ATP + phosphate ⇌ H(+) + diphosphate(3-) + AMP + phosphoenolpyruvate  (intracellular)
   Genes: IALB_0341

22. NTP:pyruvate O2-phosphotransferase, EC 2.7.1.40
   pyruvate + ribonucleoside triphosphate ⇌ ribonucleoside diphosphate + phosphoenolpyruvate  (intracellular)
   Genes: IALB_0603

23. ATP:pyruvate,water phosphotransferase, EC 2.7.9.2
   H2O + pyruvate + ATP ⇌ 2 H(+) + AMP + phosphoenolpyruvate + phosphate  (intracellular)
   Genes: IALB_0603

24. ATP:acetate adenylyltransferase, EC 6.2.1.1
   H(+) + acetate + ATP ⇌ diphosphate(3-) + acetyl AMP  (intracellular)
   Genes: IALB_1143

25. acetyl adenylate:CoA acetyltransferase, EC 6.2.1.1
   H(+) + AMP + acetyl-CoA(4-) ⇌ CoA + acetyl AMP  (intracellular)
   Genes: IALB_1143

26. diphosphate:acetate phosphotransferase, EC 2.7.2.12
   acetyl phosphate(2-) + phosphate ⇌ diphosphate(3-) + acetate  (intracellular)
   Genes: IALB_1277

27. ATP:acetate phosphotransferase, EC 2.7.2.1, 2.7.2.15
   acetyl phosphate(2-) + ADP ⇌ acetate + ATP  (intracellular)
   Genes: IALB_1277

28. Acetyl phosphate phosphohydrolase, EC 3.6.1.7
   H2O + acetyl phosphate(2-) ⇌ H(+) + acetate + phosphate  (intracellular)
   Genes: IALB_2263

29. Acetate:CoA ligase (ADP-forming), EC 6.2.1.13
   CoA + acetate + ATP ⇌ acetyl-CoA(4-) + ADP + phosphate  (intracellular)
   Genes: IALB_1143

30. acetyl-CoA:phosphate acetyltransferase, EC 2.3.1.8
   CoA + acetyl phosphate(2-) ⇌ acetyl-CoA(4-) + phosphate  (intracellular)
   Genes: IALB_0466

31. Acetyl-CoA:carbon-dioxide ligase (ADP-forming), EC 6.4.1.2
   H(+) + malonyl-CoA(5-) + ADP + phosphate ⇌ acetyl-CoA(4-) + ATP + bicarbonate  (intracellular)
   Genes: IALB_0747 or IALB_0807 or IALB_0808 or IALB_1541 or IALB_1913

32. Acetyl-CoA:formate C-acetyltransferase, EC 1.97.1.4, 2.3.1.54
   CoA + pyruvate ⇌ acetyl-CoA(4-) + formate  (intracellular)
   Genes: IALB_1654 or IALB_2978 or IALB_2979 or IALB_2982

33. enzyme N6-(dihydrolipoyl)lysine:NAD+ oxidoreductase, EC 1.8.1.4
   H(+) + NADH(2-) + Enzyme N6-(lipoyl)lysine ⇌ dihydrolipoylprotein + NAD(+)  (intracellular)
   Genes: IALB_1654 or IALB_2982 or IALB_0271 or IALB_0272 or IALB_0273 or IALB_0274 or IALB_1242 or IALB_1501 or IALB_1502 or IALB_1649 or IALB_1650 or IALB_2978 or IALB_2979

34. Succinate:ubiquinone oxidoreductase, EC 1.3.5.1
   succinate(2-) + Ubiquinone ⇌ Ubiquinol + fumarate(2-)  (intracellular)
   Genes: IALB_2297 or IALB_2298 or IALB_2299